filtered-Reactions.tbl (DriesClose/Validation-PaRMMoSaHN): L-leucine biosynthesis
Organism: an organism or community that the file does not name
10 reactions and 7 genes.

1. (2R,3S)-3-methylmalate:NAD+ oxidoreductase (rxn00735_c0), EC 1.1.1.85
   NAD + D-erythro-3-Methylmalate → CO2 + NADH + 2-Oxobutyrate  (cytosol)
   Genes: EGBHEG_23940

2. L-Leucine:2-oxoglutarate aminotransferase (rxn00806_c0), EC 2.6.1.42
   2-Oxoglutarate + L-Leucine ⇌ L-Glutamate + 4MOP  (cytosol)
   Genes: EGBHEG_18735

3. L-Valine:2-oxoglutarate aminotransferase (rxn00903_c0), EC 2.6.1.42
   2-Oxoglutarate + L-Valine ⇌ L-Glutamate + 3-Methyl-2-oxobutanoate  (cytosol)
   Genes: EGBHEG_18735

4. L-Isoleucine:2-oxoglutarate aminotransferase (rxn01575_c0), EC 2.6.1.42
   2-Oxoglutarate + L-Isoleucine ⇌ L-Glutamate + 3MOP  (cytosol)
   Genes: EGBHEG_18735

5. acetyl-CoA:3-methyl-2-oxobutanoate C-acetyltransferase (thioester-hydrolysing, carboxymethyl-forming) (rxn00902_c0), EC 2.3.3.13, 4.1.3.12
   H2O + Acetyl-CoA + 3-Methyl-2-oxobutanoate → H+ + CoA + 2-Isopropylmalate  (cytosol)
   Genes: EGBHEG_02085

6. 2-Isopropylmalate hydro-lyase (rxn02789_c0), EC 4.2.1.33
   2-Isopropylmalate ⇌ H2O + 2-Isopropylmaleate  (cytosol)
   Genes: (EGBHEG_20165 or EGBHEG_23945) and (EGBHEG_22805 or EGBHEG_23950)

7. 3-Isopropylmalate hydro-lyase (rxn02811_c0), EC 4.2.1.33
   3-Isopropylmalate ⇌ H2O + 2-Isopropylmaleate  (cytosol)
   Genes: (EGBHEG_20165 or EGBHEG_23945) and (EGBHEG_22805 or EGBHEG_23950)

8. 3-isopropylmalate dehydratase (rxn12193_c0), EC 4.2.1.33
   2-Isopropylmalate ⇌ 3-Isopropylmalate  (cytosol)
   Genes: (EGBHEG_20165 or EGBHEG_23945) and (EGBHEG_22805 or EGBHEG_23950)

9. 3-Isopropylmalate:NAD+ oxidoreductase (rxn03062_c0), EC 1.1.1.85
   NAD + 3-Isopropylmalate ⇌ H+ + NADH + 2-isopropyl-3-oxosuccinate  (cytosol)
   Genes: EGBHEG_23940

10. 3-isopropylmalate dehydrogenase (rxn11245_c0), EC 1.1.1.85
   NAD + 3-Isopropylmalate → CO2 + NADH + 4MOP  (cytosol)
   Genes: EGBHEG_23940

Genes: EGBHEG_23940, EGBHEG_18735, EGBHEG_02085, EGBHEG_20165, EGBHEG_23945, EGBHEG_22805, EGBHEG_23950